One subsystem of Path2Models BMID000000140549, a genome-scale metabolic model of Shewanella frigidimarina (strain NCIMB 400): 15 reactions and 31 genes.
The model assigns no subsystems; reactions are grouped by the KEGG pathway of their KEGG reaction, so a group may be only a fragment of its pathway. Arrows are two-way because the pipeline did not curate directions.

- 2 H(+) + succinate(2-) + NADPH <=> 4-oxobutanoate + H2O + NADP(+) in the intracellular. Succinate-semialdehyde:NADP+ oxidoreductase (EC 1.2.1.16, 1.2.1.79), encoded by SFRI_RS10450 or gabD or MetaCyc_GIXS_3118_MONOMER. KEGG R00714.
- 2 H(+) + NADH(2-) + succinate(2-) <=> 4-oxobutanoate + H2O + NAD(+) in the intracellular. Succinate-semialdehyde:NAD+ oxidoreductase (EC 1.2.1.16, 1.2.1.24), encoded by SFRI_RS10450 or gabD. KEGG R00713.
- 3,4-dihydroxyphenylethyleneglycol + NAD(+) <=> H(+) + NADH(2-) + 3,4-dihydroxymandelaldehyde in the intracellular. 3,4-dihydroxyphenylethyleneglycol:NAD+ oxidoreductase (EC 1.1.1.1), encoded by adhE or yiaY or SFRI_RS17660 or SFRI_RS20875 or MetaCyc_GIXS_243_MONOMER or MetaCyc_GIXS_806_MONOMER or MetaCyc_GIXS_844_MONOMER or MetaCyc_GIXS_1457_MONOMER or MetaCyc_GIXS_1677_MONOMER or MetaCyc_GIXS_1967_MONOMER or MetaCyc_GIXS_2134_MONOMER or MetaCyc_GIXS_3544_MONOMER or MetaCyc_GIXS_3790_MONOMER or MetaCyc_GIXS_4192_MONOMER. KEGG R04880.
- H(+) + H(+) + NADH(2-) + 3,4-dihydroxymandelate <=> 3,4-dihydroxymandelaldehyde + H2O + NAD(+) in the intracellular. 3,4-Dihydroxymandelaldehyde:NAD+ oxidoreductase (EC 1.2.1.3, 1.2.1.5), encoded by MetaCyc_GIXS_923_MONOMER or MetaCyc_GIXS_3135_MONOMER. KEGG R04882.
- 2 H(+) + NADH(2-) + (3,4-dihydroxyphenyl)acetate <=> 3,4-dihydroxyphenylacetaldehyde + H2O + NAD(+) in the intracellular. 3,4-Dihydroxyphenylacetaldehyde:NAD+ oxidoreductase (EC 1.2.1.29, 1.2.1.3, 1.2.1.5), encoded by MetaCyc_GIXS_923_MONOMER or MetaCyc_GIXS_3135_MONOMER. KEGG R03300.
- 2 H(+) + NADH(2-) + vanillylmandelate <=> 3-methoxy-4-hydroxyphenylglycolaldehyde + H2O + NAD(+) in the intracellular. 3-Methoxy-4-hydroxyphenylglycolaldehyde:NAD+ oxidoreductase (EC 1.2.1.3, 1.2.1.5), encoded by MetaCyc_GIXS_923_MONOMER or MetaCyc_GIXS_3135_MONOMER. KEGG R04891.
- H(+) + NADH(2-) + (4-hydroxyphenyl)acetaldehyde <=> 2-(4-hydroxyphenyl)ethanol + NAD(+) in the intracellular. 4-Hydroxyphenylethanol:NAD+ oxidoreductase (EC 1.1.1.1, 1.1.1.90), encoded by MetaCyc_GIXS_243_MONOMER or MetaCyc_GIXS_806_MONOMER or MetaCyc_GIXS_844_MONOMER or MetaCyc_GIXS_1457_MONOMER or MetaCyc_GIXS_1677_MONOMER or MetaCyc_GIXS_1967_MONOMER or MetaCyc_GIXS_2134_MONOMER or MetaCyc_GIXS_3544_MONOMER or MetaCyc_GIXS_3790_MONOMER or MetaCyc_GIXS_4192_MONOMER. KEGG R04304.
- 3-maleylpyruvate <=> 3-fumarylpyruvate in the intracellular. 3-Maleylpyruvate cis-trans-isomerase (EC 5.2.1.2, 5.2.1.4), encoded by maiA. KEGG R03868.
- H(+) + 4-maleylacetoacetate <=> homogentisate + dioxygen in the intracellular. Homogentisate:oxygen 1,2-oxidoreductase (decyclizing) (EC 1.13.11.5), encoded by SFRI_RS11965 or MetaCyc_GIXS_2409_MONOMER. KEGG R02519.
- CO(2) + homogentisate <=> 3-(4-hydroxyphenyl)pyruvate + dioxygen in the intracellular. 4-Hydroxyphenylpyruvate:oxygen oxidoreductase (hydroxylating,decarboxylating) (EC 1.13.11.27), encoded by hppD or MetaCyc_GIXS_2410_MONOMER. KEGG R02521.
- 2-oxoglutarate + L-tyrosine zwitterion <=> 3-(4-hydroxyphenyl)pyruvate + L-glutamate in the intracellular. L-tyrosine:2-oxoglutarate aminotransferase (EC 2.6.1.1, 2.6.1.5, 2.6.1.57, 2.6.1.9), encoded by SFRI_RS10935 or hisC or SFRI_RS10405. KEGG R00734.
- H(+) + H2O + dioxygen + L-tyrosine zwitterion <=> H(+) + NH4(+) + 3-(4-hydroxyphenyl)pyruvate + hydrogen peroxide in the intracellular. L-Tyrosine:oxygen oxidoreductase (deaminating) (EC 1.4.3.2), encoded by hisC or SFRI_RS10405 or SFRI_RS10935. KEGG R00729.
- pyruvate + L-tyrosine zwitterion <=> 3-(4-hydroxyphenyl)pyruvate + L-alanine zwitterion in the intracellular. L-tyrosine:pyruvate aminotransferase (EC 2.6.1.58), encoded by hisC or SFRI_RS10405 or SFRI_RS10935. KEGG R09254.
- 4-maleylacetoacetate <=> 4-fumarylacetoacetate(2-) in the intracellular. 4-Maleylacetoacetate cis-trans-isomerase (EC 5.2.1.2), encoded by MetaCyc_GIXS_1384_MONOMER. KEGG R03181.
- H2O + 4-fumarylacetoacetate(2-) <=> H(+) + acetoacetate + fumarate(2-) in the intracellular. 4-fumarylacetoacetate fumarylhydrolase (EC 3.7.1.2), encoded by SFRI_RS06840 or MetaCyc_GIXS_1267_MONOMER or MetaCyc_GIXS_1383_MONOMER. KEGG R01364.

Subsystem: Tyrosine metabolism